# Metabolic pathways - Mycobacterium tuberculosis variant bovis BCG Tokyo 172 (part 6 of 8)
KEGG pathway mbt01100
Organism: Mycobacterium tuberculosis variant bovis BCG Tokyo 172 (Prokaryotes > Bacteria > Actinomycetota > Mycobacterium)
Genes are placed on KEGG's reference pathway by orthology. The organism may not use every step.

Further reactions:
* Ubiquinone + NADH + H+ => Ubiquinol + NAD+. Ubiquinone + NADH + H+ + 4 H+ <=> Ubiquinol + NAD+ + 4 H+ (R11945, EC 7.1.1.2). Catalysed by NADH-quinone oxidoreductase subunit A: nuoA (JTY_3163); NADH-quinone oxidoreductase subunit B: nuoB (JTY_3164); NADH-quinone oxidoreductase subunit C: nuoC (JTY_3165); NADH-quinone oxidoreductase subunit D: nuoD (JTY_3166); NADH-quinone oxidoreductase subunit E: nuoE (JTY_3167); NADH-quinone oxidoreductase subunit F: nuoF (JTY_3168); NADH-quinone oxidoreductase subunit G: nuoG (JTY_3169); NADH-quinone oxidoreductase subunit H: nuoH (JTY_3170); NADH-quinone oxidoreductase subunit I: nuoI (JTY_3171); NADH-quinone oxidoreductase subunit J: nuoJ (JTY_3172); NADH-quinone oxidoreductase subunit K: nuoK (JTY_3173); NADH-quinone oxidoreductase subunit L: nuoL (JTY_3174); NADH-quinone oxidoreductase subunit M: nuoM (JTY_3175); NADH-quinone oxidoreductase subunit N: nuoN (JTY_3176).
* D-Ribose 5-phosphate <=> 5-Phospho-alpha-D-ribose 1-diphosphate. ATP + D-Ribose 5-phosphate <=> AMP + 5-Phospho-alpha-D-ribose 1-diphosphate (R01049, EC 2.7.6.1). Catalysed by ribose-phosphate pyrophosphokinase: prsA (JTY_1046).
* D-Ribose 5-phosphate + D-Glyceraldehyde 3-phosphate + L-Glutamine <=> Pyridoxal phosphate. D-Ribose 5-phosphate + D-Glyceraldehyde 3-phosphate + L-Glutamine <=> Pyridoxal phosphate + L-Glutamate + 3 H2O + Orthophosphate (R10089, EC 4.3.3.6). Catalysed by pyridoxal 5'-phosphate synthase pdxS subunit: JTY_2625; pyridoxal 5'-phosphate synthase pdxT subunit: JTY_2623.
* 2-Oxoadipate <=> Glutaryl-CoA. 2-Oxoadipate + CoA + NAD+ <=> Glutaryl-CoA + CO2 + NADH + H+ (R01933, EC 1.2.1.-). Catalysed by dihydrolipoyl dehydrogenase: lpd.
* Malonyl-[acyl-carrier protein] + Hexadecanoyl-[acp] <=> 3-Oxostearoyl-[acp]. Hexadecanoyl-[acp] + Malonyl-[acyl-carrier protein] <=> 3-Oxostearoyl-[acp] + Acyl-carrier protein + CO2 (R07762, EC 2.3.1.179, 2.3.1.-). Catalysed by 3-oxoacyl-[acyl-carrier-protein] synthase II: pks6a; fatty acid synthase, bacteria type: fas.
* 3-Oxostearoyl-[acp] <=> (3R)-3-Hydroxyoctadecanoyl-[acyl-carrier protein]. 3-Oxostearoyl-[acp] + NADPH + H+ <=> (3R)-3-Hydroxyoctadecanoyl-[acyl-carrier protein] + NADP+ (R07763, EC 1.1.1.100, 2.3.1.-). Catalysed by 3-oxoacyl-[acyl-carrier protein] reductase: fabG4, fabG, JTY_3624; fatty acid synthase, bacteria type: fas.
* (3R)-3-Hydroxyoctadecanoyl-[acyl-carrier protein] <=> (2E)-Octadecenoyl-[acp]. (3R)-3-Hydroxyoctadecanoyl-[acyl-carrier protein] <=> (2E)-Octadecenoyl-[acp] + H2O (R07764, EC 2.3.1.-). Catalysed by fatty acid synthase, bacteria type: fas.
* (2E)-Octadecenoyl-[acp] <=> Octadecanoyl-[acyl-carrier protein]. (2E)-Octadecenoyl-[acp] + NADH + H+ <=> Octadecanoyl-[acyl-carrier protein] + NAD+ (R07765, EC 2.3.1.-). Catalysed by fatty acid synthase, bacteria type: fas.
* Retinol <=> Retinal. Retinol + NAD+ <=> Retinal + NADH + H+ (R02124, EC 1.1.1.1). Catalysed by alcohol dehydrogenase: adh (JTY_1557); S-(hydroxymethyl)glutathione dehydrogenase / alcohol dehydrogenase: adhB (JTY_0783); alcohol dehydrogenase, propanol-preferring: adhA (JTY_1882).
* CoA <=> Acyl-carrier protein. CoA + Apo-[acyl-carrier protein] <=> Adenosine 3',5'-bisphosphate + Acyl-carrier protein (R01625, EC 2.7.8.7). Catalysed by holo-[acyl-carrier protein] synthase: acpS (JTY_2538); enterobactin synthetase component D / holo-[acyl-carrier protein] synthase: JTY_2806.
* Acyl-carrier protein <=> Pantetheine 4'-phosphate. Acyl-carrier protein + H2O <=> Pantetheine 4'-phosphate + Apo-[acyl-carrier protein] (R01623, EC 3.1.4.14). Catalysed by [acyl-carrier-protein] phosphodiesterase: JTY_2807.
* Pantetheine 4'-phosphate <=> Dephospho-CoA. Dephospho-CoA + H2O <=> Pantetheine 4'-phosphate + AMP (R03036, EC 3.6.1.9). Catalysed by nucleoside triphosphate diphosphatase: JTY_1050.
* Hexadecanoyl-[acp] <=> Hexadecenoyl-[acyl-carrier protein]. Hexadecanoyl-[acp] + 2 Reduced ferredoxin + Oxygen + 2 H+ <=> Hexadecenoyl-[acyl-carrier protein] + 2 Oxidized ferredoxin + 2 H2O (R08161, EC 1.14.19.2). Catalysed by acyl-[acyl-carrier protein] desaturase: desA1 (JTY_0847); acyl-[acyl-carrier protein] desaturase: desA2 (JTY_1127).
* Hexadecanoyl-[acp] <=> Palmitoyl-CoA. Hexadecanoyl-[acp] + CoA <=> Palmitoyl-CoA + Acyl-carrier protein (R10700, EC 2.3.1.-). Catalysed by fatty acid synthase, bacteria type: fas.
* Acetoacetyl-CoA <=> Acetoacetate. Succinyl-CoA + Acetoacetate <=> Succinate + Acetoacetyl-CoA (R00410, EC 2.8.3.5). Catalysed by 3-oxoacid CoA-transferase subunit A: scoA (JTY_2518); 3-oxoacid CoA-transferase subunit B: scoB (JTY_2517).
* Acetoacetyl-CoA <=> (S)-3-Hydroxybutanoyl-CoA. (S)-3-Hydroxybutanoyl-CoA + NADP+ <=> Acetoacetyl-CoA + NADPH + H+ (R01976, EC 1.1.1.157). Catalysed by 3-hydroxybutyryl-CoA dehydrogenase: fadB2, fadB3.
* (S)-3-Hydroxybutanoyl-CoA <=> (R)-3-Hydroxybutanoyl-CoA (R03276, EC 5.1.2.3). Catalysed by 3-hydroxyacyl-CoA dehydrogenase / enoyl-CoA hydratase / 3-hydroxybutyryl-CoA epimerase: fadB.
* 3-Oxopropanoate <=> beta-Alanine. beta-Alanine + 2-Oxoglutarate <=> 3-Oxopropanoate + L-Glutamate (R00908, EC 2.6.1.19). Catalysed by 4-aminobutyrate aminotransferase / (S)-3-amino-2-methylpropionate transaminase / 5-aminovalerate transaminase: gabT.
* Propanoyl-CoA <=> Propanoyl phosphate. Propanoyl-CoA + Orthophosphate <=> Propanoyl phosphate + CoA (R00921, EC 2.3.1.8). Catalysed by phosphate acetyltransferase: pta.
* Propanoyl-CoA <=> 2-Methylacetoacetyl-CoA. Propanoyl-CoA + Acetyl-CoA <=> CoA + 2-Methylacetoacetyl-CoA (R00927, EC 2.3.1.16). Catalysed by acetyl-CoA acyltransferase: ltp1, fadA5, fadA6.
* Propanoyl-CoA <=> Enzyme N6-(S-propyldihydrolipoyl)lysine. Propanoyl-CoA + Enzyme N6-(dihydrolipoyl)lysine <=> CoA + Enzyme N6-(S-propyldihydrolipoyl)lysine (R10998, EC 2.3.1.168). Catalysed by 2-oxoisovalerate dehydrogenase E2 component (dihydrolipoyl transacylase): pdhC.
* 2,5-Dichloro-4-oxohex-2-enedioate <=> 2,5-Dichloro-carboxymethylenebut-2-en-4-olide. 2,5-Dichloro-carboxymethylenebut-2-en-4-olide + H2O <=> 2,5-Dichloro-4-oxohex-2-enedioate (R06835, EC 3.1.1.45). Catalysed by carboxymethylenebutenolidase: JTY_2068.
* L-Glutamate <=> L-Glutamine. L-Glutamine + H2O <=> L-Glutamate + Ammonia (R00256, EC 3.5.1.2, 6.3.5.5). Catalysed by carbamoyl-phosphate synthase large subunit: carB; carbamoyl-phosphate synthase small subunit: carA; phosphoribosylformylglycinamidine synthase subunit PurQ / glutaminase: purQ.
* L-Glutamate <=> D-Glutamate (R00260, EC 5.1.1.3). Catalysed by glutamate racemase: murI (JTY_1374).
* 2-Oxoglutarate <=> L-Glutamate. 2 L-Glutamate + NADP+ <=> L-Glutamine + 2-Oxoglutarate + NADPH + H+ (R00114, EC 1.4.1.13). Catalysed by glutamate synthase (NADPH) large chain: gltB; glutamate synthase (NADPH) small chain: gltD.
* L-Glutamate <=> (S)-1-Pyrroline-5-carboxylate. (S)-1-Pyrroline-5-carboxylate + NAD+ + 2 H2O <=> L-Glutamate + NADH + H+ (R00707, EC 1.2.1.88). Catalysed by 1-pyrroline-5-carboxylate dehydrogenase: rocA.
* 2-Oxoglutarate <=> L-Glutamate. L-Glutamate + NAD+ + H2O <=> 2-Oxoglutarate + Ammonia + NADH + H+ (R00243, EC 1.4.1.2). Catalysed by glutamate dehydrogenase: gdh (JTY_2490).
* Glycine + 2-Oxoglutarate <=> Glyoxylate + L-Glutamate. Glycine + H2O + Oxygen <=> Glyoxylate + Ammonia + Hydrogen peroxide (R00366, EC 1.4.3.3). Catalysed by D-amino-acid oxidase: aao (JTY_1928).
* L-erythro-4-Hydroxyglutamate <=> L-1-Pyrroline-3-hydroxy-5-carboxylate. L-1-Pyrroline-3-hydroxy-5-carboxylate + NAD+ + 2 H2O <=> L-erythro-4-Hydroxyglutamate + NADH + H+ (R04444, EC 1.2.1.88). Catalysed by 1-pyrroline-5-carboxylate dehydrogenase: rocA.
* L-erythro-4-Hydroxyglutamate <=> L-1-Pyrroline-3-hydroxy-5-carboxylate. L-1-Pyrroline-3-hydroxy-5-carboxylate + NADP+ + 2 H2O <=> L-erythro-4-Hydroxyglutamate + NADPH + H+ (R04445, EC 1.2.1.88). Catalysed by 1-pyrroline-5-carboxylate dehydrogenase: rocA.
* L-erythro-4-Hydroxyglutamate <=> L-4-Hydroxyglutamate semialdehyde. L-erythro-4-Hydroxyglutamate + NADH + H+ <=> L-4-Hydroxyglutamate semialdehyde + NAD+ + H2O (R05051, EC 1.2.1.88). Catalysed by 1-pyrroline-5-carboxylate dehydrogenase: rocA.
* Glyoxylate <=> Glycolate. Glycolate + Acceptor <=> Glyoxylate + Reduced acceptor (R00476, EC 1.1.99.14). Catalysed by glycolate dehydrogenase FAD-linked subunit: JTY_2289.
* Pyruvate <=> (S)-Lactate. (S)-Lactate + 2 Ferricytochrome c <=> Pyruvate + 2 Ferrocytochrome c + 2 H+ (R00196, EC 1.1.2.3). Catalysed by L-lactate dehydrogenase (cytochrome): lldD2 (JTY_1892).
* Acetaldehyde <=> Acetate. Acetaldehyde + NAD+ + H2O <=> Acetate + NADH + H+ (R00710, EC 1.2.1.3). Catalysed by aldehyde dehydrogenase (NAD+): JTY_0153, JTY_0228, aldA.
* Acetaldehyde <=> Acetate. Acetaldehyde + NADP+ + H2O <=> Acetate + NADPH + H+ (R00711, EC 1.2.1.-). Catalysed by aldehyde dehydrogenase: JTY_0468.
* Acetyl phosphate <=> Acetate. Acetyl phosphate + H2O <=> Acetate + Orthophosphate (R00317, EC 3.6.1.7). Catalysed by acylphosphatase: acyP (JTY_2939).
* Pyruvate <=> L-Cysteine. L-Cysteine + H2O <=> Hydrogen sulfide + Pyruvate + Ammonia (R00782, EC 4.4.1.13, 4.4.1.28). Catalysed by cysteine-S-conjugate beta-lyase: JTY_0077, JTY_2304; L-cysteine desulfidase: JTY_3744.
* L-Cystine <=> Thiocysteine. L-Cystine + H2O <=> Pyruvate + Ammonia + Thiocysteine (R02408, EC 4.4.1.13). Catalysed by cysteine-S-conjugate beta-lyase: JTY_0077, JTY_2304.
* D-Alanine <=> D-Alanyl-D-alanine. ATP + 2 D-Alanine <=> ADP + Orthophosphate + D-Alanyl-D-alanine (R01150, EC 6.3.2.4). Catalysed by D-alanine-D-alanine ligase: ddl (JTY_2997).
* Pyruvate <=> Mercaptopyruvate. Mercaptopyruvate + Thioredoxin <=> Hydrogen sulfide + Pyruvate + Thioredoxin disulfide (R03105, EC 2.8.1.2). Catalysed by thiosulfate/3-mercaptopyruvate sulfurtransferase: cysA2 (JTY_0837), sseB (JTY_2302), cysA3 (JTY_3137), sseA (JTY_3308).
* L-Cysteine + [Enzyme]-cysteine <=> [Enzyme]-S-sulfanylcysteine. [Enzyme]-cysteine + L-Cysteine <=> [Enzyme]-S-sulfanylcysteine + L-Alanine (R07460, EC 2.8.1.7). Catalysed by cysteine desulfurase: iscS (JTY_3043).
* 3-Sulfino-L-alanine <=> Hypotaurine. 3-Sulfino-L-alanine <=> Hypotaurine + CO2 (R02466, EC 4.1.1.15). Catalysed by glutamate decarboxylase: gadB.
* Taurine <=> L-Cysteate. L-Cysteate <=> Taurine + CO2 (R01682, EC 4.1.1.15). Catalysed by glutamate decarboxylase: gadB.
* Phosphoenolpyruvate <=> Pyruvate. Nucleoside triphosphate + Pyruvate <=> NDP + Phosphoenolpyruvate (R02320, EC 2.7.1.40). Catalysed by pyruvate kinase: pykA.
* Phosphoenolpyruvate <=> Enolpyruvoyl-2-diphospho-5'-guanosine. Phosphoenolpyruvate + GTP <=> Enolpyruvoyl-2-diphospho-5'-guanosine + Diphosphate (R12646, EC 2.7.7.105). Catalysed by 2-phospho-L-lactate/phosphoenolpyruvate guanylyltransferase: JTY_2999.
* Enolpyruvoyl-2-diphospho-5'-guanosine <=> Dehydro coenzyme F420-0. Enolpyruvoyl-2-diphospho-5'-guanosine + 7,8-Didemethyl-8-hydroxy-5-deazariboflavin <=> GMP + Dehydro coenzyme F420-0 (R12648, EC 2.7.8.28). Catalysed by LPPG:FO 2-phospho-L-lactate transferase: fbiA.
* Dehydro coenzyme F420-0 <=> Coenzyme F420-0. Coenzyme F420-0 + FMN <=> Dehydro coenzyme F420-0 + Reduced FMN (R12720, EC 1.3.8.17). Catalysed by dehydro coenzyme F420 reductase / coenzyme F420-0:L-glutamate ligase / coenzyme F420-1:gamma-L-glutamate ligase: fbiB.
* Oxaloacetate <=> L-Aspartate. L-Aspartate + H2O + Oxygen <=> Oxaloacetate + Ammonia + Hydrogen peroxide (R00357, EC 1.4.3.16). Catalysed by L-aspartate oxidase: nadB.
* 2-Oxoglutarate <=> Succinyl-CoA. 2-Oxoglutarate + CoA + NAD+ <=> Succinyl-CoA + CO2 + NADH + H+ (R08549, EC 1.2.1.105). Catalysed by dihydrolipoyl dehydrogenase: lpd; multifunctional 2-oxoglutarate metabolism enzyme: kgd.
* D-Glutamate <=> D-Glutamine. D-Glutamine + H2O <=> D-Glutamate + Ammonia (R01579, EC 3.5.1.2). Catalysed by phosphoribosylformylglycinamidine synthase subunit PurQ / glutaminase: purQ.
* Lanosterol <=> 4,4-Dimethyl-5alpha-cholesta-8,14,24-trien-3beta-ol. Lanosterol + 6 Reduced ferredoxin + 6 H+ + 3 Oxygen <=> 4,4-Dimethyl-5alpha-cholesta-8,14,24-trien-3beta-ol + Formate + 6 Oxidized ferredoxin + 4 H2O (R12323, EC 1.14.15.36). Catalysed by sterol 14alpha-demethylase: cyp51.
* 2-Methylpropanoyl-CoA <=> 2-Methylprop-2-enoyl-CoA. 2-Methylpropanoyl-CoA + Acceptor <=> 2-Methylprop-2-enoyl-CoA + Reduced acceptor (R02661, EC 1.3.8.5, 1.3.8.7). Catalysed by acyl-CoA dehydrogenase: fadE1, fadE2, fadE4, fadE13, fadE23; short-chain 2-methylacyl-CoA dehydrogenase: fadE19 (JTY_2514).
* 2-Methylprop-2-enoyl-CoA <=> (S)-3-Hydroxyisobutyryl-CoA. 2-Methylprop-2-enoyl-CoA + H2O <=> (S)-3-Hydroxyisobutyryl-CoA (R04224, EC 4.2.1.17). Catalysed by enoyl-CoA hydratase: echA8, echA12, echA14, echA17; 3-hydroxyacyl-CoA dehydrogenase / enoyl-CoA hydratase / 3-hydroxybutyryl-CoA epimerase: fadB.
* (S)-3-Hydroxyisobutyrate <=> (S)-Methylmalonate semialdehyde. (S)-3-Hydroxyisobutyrate + NAD+ <=> (S)-Methylmalonate semialdehyde + NADH + H+ (R05066, EC 1.1.1.31). Catalysed by 3-hydroxyisobutyrate dehydrogenase: mmsB (JTY_0772).
* (S)-Methylmalonate semialdehyde <=> Propanoyl-CoA. (S)-Methylmalonate semialdehyde + CoA + NAD+ <=> Propanoyl-CoA + CO2 + NADH + H+ (R00935, EC 1.2.1.27). Catalysed by malonate-semialdehyde dehydrogenase (acetylating) / methylmalonate-semialdehyde dehydrogenase: mmsA.
* (S)-Methylmalonate semialdehyde <=> Methylmalonate. (S)-Methylmalonate semialdehyde + NAD+ + H2O <=> Methylmalonate + NADH + H+ (R03869, EC 1.2.1.3). Catalysed by aldehyde dehydrogenase (NAD+): JTY_0153, JTY_0228, aldA.
* (S)-Methylmalonate semialdehyde <=> L-3-Aminoisobutanoate. L-3-Aminoisobutanoate + 2-Oxoglutarate <=> (S)-Methylmalonate semialdehyde + L-Glutamate (R04188, EC 2.6.1.22). Catalysed by 4-aminobutyrate aminotransferase / (S)-3-amino-2-methylpropionate transaminase / 5-aminovalerate transaminase: gabT.
* 2-Methylpropanoyl-CoA <=> [Dihydrolipoyllysine-residue (2-methylpropanoyl)transferase] S-(2-methylpropanoyl)dihydrolipoyllysine. 2-Methylpropanoyl-CoA + Enzyme N6-(dihydrolipoyl)lysine <=> CoA + [Dihydrolipoyllysine-residue (2-methylpropanoyl)transferase] S-(2-methylpropanoyl)dihydrolipoyllysine (R02662, EC 2.3.1.168). Catalysed by 2-oxoisovalerate dehydrogenase E2 component (dihydrolipoyl transacylase): pdhC.
* 2-Phenylacetamide <=> Phenylacetic acid. 2-Phenylacetamide + H2O <=> Phenylacetic acid + Ammonia (R02540, EC 3.5.1.4). Catalysed by amidase: amiB2 (JTY_1297), amiA2 (JTY_2371), amiC (JTY_2904), JTY_3194, amiD (JTY_3446).
* L-Phenylalanine <=> 2-Phenylacetamide. L-Phenylalanine + Oxygen <=> 2-Phenylacetamide + CO2 (R00698, EC 1.11.1.21). Catalysed by catalase-peroxidase: katG (JTY_1931).
* Mandelonitrile <=> Prunasin. Prunasin + H2O <=> Mandelonitrile + D-Glucose (R02558, EC 3.2.1.21). Catalysed by beta-glucosidase: bglS (JTY_0192).
* Prunasin <=> Amygdalin. Prunasin + D-Glucose <=> Amygdalin + H2O (R02985, EC 3.2.1.21). Catalysed by beta-glucosidase: bglS.
* Quercetin <=> Isoquercitrin. Isoquercitrin + H2O <=> Quercetin + beta-D-Glucose (R13065, EC 3.2.1.21). Catalysed by beta-glucosidase: bglS.
* 4-Coumaryl alcohol <=> p-Hydroxyphenyl lignin (R04007, EC 1.11.1.21). Catalysed by catalase-peroxidase: katG.
* Coniferyl alcohol <=> Guaiacyl lignin (R02596, EC 1.11.1.21). Catalysed by catalase-peroxidase: katG.
* Sinapyl alcohol <=> Syringyl lignin (R03919, EC 1.11.1.21). Catalysed by catalase-peroxidase: katG.
* Itaconate <=> Itaconyl-CoA. ATP + Itaconate + CoA <=> ADP + Orthophosphate + Itaconyl-CoA (R02404, EC 6.2.1.5). Catalysed by succinyl-CoA synthetase alpha subunit: sucD; succinyl-CoA synthetase beta subunit: sucC.
* D-Fructose 6-phosphate <=> D-Fructose 1,6-bisphosphate. Diphosphate + D-Fructose 6-phosphate <=> Orthophosphate + D-Fructose 1,6-bisphosphate (R00764, EC 2.7.1.90). Catalysed by ATP-dependent phosphofructokinase / diphosphate-dependent phosphofructokinase: pfkA.
* GTP <=> GMP. GTP + H2O <=> GMP + Diphosphate (R00426, EC 3.6.1.9). Catalysed by nucleoside triphosphate diphosphatase: JTY_1050.
* GTP <=> Guanosine 3'-diphosphate 5'-triphosphate. ATP + GTP <=> AMP + Guanosine 3'-diphosphate 5'-triphosphate (R00429, EC 2.7.6.5). Catalysed by GTP diphosphokinase / guanosine-3',5'-bis(diphosphate) 3'-diphosphatase: relA (JTY_2600).
* Guanosine 3'-diphosphate 5'-triphosphate <=> Guanosine 3',5'-bis(diphosphate). Guanosine 3'-diphosphate 5'-triphosphate + H2O <=> Guanosine 3',5'-bis(diphosphate) + Orthophosphate (R03409, EC 3.6.1.11, 3.6.1.40). Catalysed by exopolyphosphatase / guanosine-5'-triphosphate,3'-diphosphate pyrophosphatase: JTY_0508, JTY_1055.
* Guanosine 3',5'-bis(diphosphate) <=> GDP. Guanosine 3',5'-bis(diphosphate) + H2O <=> GDP + Diphosphate (R00336, EC 3.1.7.2). Catalysed by GTP diphosphokinase / guanosine-3',5'-bis(diphosphate) 3'-diphosphatase: relA.
* GDP <=> GTP. GTP + Pyruvate <=> GDP + Phosphoenolpyruvate (R00430, EC 2.7.1.40). Catalysed by pyruvate kinase: pykA.
* GTP <=> 3',5'-Cyclic GMP. GTP <=> 3',5'-Cyclic GMP + Diphosphate (R00434, EC 4.6.1.1). Catalysed by adenylate cyclase: JTY_1298, cya (JTY_1638), JTY_3704.
* Guanosine <=> Guanine. Guanosine + H2O <=> Guanine + D-Ribose (R01677, EC 3.2.2.1). Catalysed by purine nucleosidase: iunH (JTY_3462).
* Guanine <=> GMP. GMP + Diphosphate <=> Guanine + 5-Phospho-alpha-D-ribose 1-diphosphate (R01229, EC 2.4.2.8). Catalysed by hypoxanthine phosphoribosyltransferase: hpt (JTY_3683).
* Xanthosine <=> Xanthine. Xanthosine + H2O <=> Xanthine + D-Ribose (R02143, EC 3.2.2.1). Catalysed by purine nucleosidase: iunH.
* Xanthine <=> Xanthosine 5'-phosphate. Xanthosine 5'-phosphate + Diphosphate <=> Xanthine + 5-Phospho-alpha-D-ribose 1-diphosphate (R02142, EC 2.4.2.8). Catalysed by hypoxanthine phosphoribosyltransferase: hpt.
* Xanthosine <=> Xanthine. Xanthosine + Orthophosphate <=> Xanthine + alpha-D-Ribose 1-phosphate (R02297, EC 2.4.2.1). Catalysed by purine-nucleoside phosphorylase: deoD_1, deoD_2, deoD_3.
* 1,7-Dimethylxanthine <=> 5-Acetylamino-6-formylamino-3-methyluracil (R07940, EC 2.3.1.5). Catalysed by arylamine N-acetyltransferase: nat (JTY_3631).
* dGTP <=> dGMP. dGTP + H2O <=> dGMP + Diphosphate (R01855, EC 3.6.1.-). Catalysed by XTP/dITP diphosphohydrolase: JTY_1377.
* dGTP <=> Deoxyguanosine. dGTP + H2O <=> Deoxyguanosine + Triphosphate (R01856, EC 3.1.5.1). Catalysed by dGTPase: dgt (JTY_2361).
* Deoxyguanosine <=> Guanine. Deoxyguanosine + Orthophosphate <=> Guanine + 2-Deoxy-D-ribose 1-phosphate (R01969, EC 2.4.2.1). Catalysed by purine-nucleoside phosphorylase: deoD_1, deoD_2, deoD_3.
* Dihydrofolate <=> Folate. Dihydrofolate + NAD+ <=> Folate + NADH + H+ (R02235, EC 1.5.1.3). Catalysed by dihydrofolate reductase: dfrA.
* Folate <=> Tetrahydrofolate. Tetrahydrofolate + 2 NAD+ <=> Folate + 2 NADH + 2 H+ (R00937, EC 1.5.1.3). Catalysed by dihydrofolate reductase: dfrA.
* Tetrahydrofolate <=> 10-Formyltetrahydrofolate. 10-Formyltetrahydrofolate + H2O <=> Formate + Tetrahydrofolate (R00944, EC 3.5.1.10). Catalysed by formyltetrahydrofolate deformylase: purU (JTY_2980).
* Folinic acid <=> 5,10-Methenyltetrahydrofolate. ATP + Folinic acid + H+ <=> ADP + Orthophosphate + 5,10-Methenyltetrahydrofolate (R02301, EC 6.3.3.2). Catalysed by 5-formyltetrahydrofolate cyclo-ligase: JTY_1019.
* Tetrahydrofolate <=> 10-Formyltetrahydrofolate. L-Methionyl-tRNA + 10-Formyltetrahydrofolate <=> Tetrahydrofolate + N-Formylmethionyl-tRNA (R03940, EC 2.1.2.9). Catalysed by methionyl-tRNA formyltransferase: fmt (JTY_1442).
* Tetrahydrofolate <=> 5,10-Methenyltetrahydrofolate. 5'-Phosphoribosylglycinamide + 5,10-Methenyltetrahydrofolate + H2O <=> 5'-Phosphoribosyl-N-formylglycinamide + Tetrahydrofolate (R04326, EC 2.1.2.2). Catalysed by phosphoribosylglycinamide formyltransferase 1: purN.
* Folate <=> Tetrahydrofolate. Tetrahydrofolate + 2 NADP+ <=> Folate + 2 NADPH + 2 H+ (R00940, EC 1.5.1.3). Catalysed by dihydrofolate reductase: dfrA.
* Dihydrofolate <=> Folate. Dihydrofolate + NADP+ <=> Folate + NADPH + H+ (R02236, EC 1.5.1.3). Catalysed by dihydrofolate reductase: dfrA.
* L-Methionine <=> Methanethiol. O-Acetyl-L-homoserine + Methanethiol <=> L-Methionine + Acetate (R00651, EC 2.5.1.49). Catalysed by O-acetylhomoserine (thiol)-lyase: metC (JTY_3410).
* Thiosulfate <=> Sulfite. Thiosulfate + Cyanide ion <=> Sulfite + Thiocyanate (R01931, EC 2.8.1.1). Catalysed by thiosulfate/3-mercaptopyruvate sulfurtransferase: cysA2, sseB, cysA3, sseA.
* Adenylyl sulfate <=> P1,P4-Bis(5'-adenosyl)tetraphosphate. Adenylyl sulfate + ATP <=> Sulfate + P1,P4-Bis(5'-adenosyl)tetraphosphate (R01618, EC 2.7.7.53). Catalysed by ATP adenylyltransferase: JTY_2632.
* AMP <=> Adenosine. ATP + Adenosine <=> ADP + AMP (R00185, EC 2.7.1.20). Catalysed by adenosine kinase: adoK (JTY_2212).
* Adenosine <=> Adenine. Adenosine + H2O <=> Adenine + D-Ribose (R01245, EC 3.2.2.1). Catalysed by purine nucleosidase: iunH.
* Adenosine <=> Adenine. Adenosine + Orthophosphate <=> Adenine + alpha-D-Ribose 1-phosphate (R01561, EC 2.4.2.1). Catalysed by purine-nucleoside phosphorylase: deoD_1, deoD_2, deoD_3; purine-nucleoside/S-methyl-5'-thioadenosine phosphorylase / adenosine deaminase: yfiH.
* AMP <=> Adenine. AMP + Diphosphate <=> Adenine + 5-Phospho-alpha-D-ribose 1-diphosphate (R00190, EC 2.4.2.7). Catalysed by adenine phosphoribosyltransferase: apt (JTY_2601).
* P1,P4-Bis(5'-adenosyl)tetraphosphate <=> ADP. ADP + ATP <=> Orthophosphate + P1,P4-Bis(5'-adenosyl)tetraphosphate (R00126, EC 2.7.7.53). Catalysed by ATP adenylyltransferase: JTY_2632.
* ATP <=> AMP. ATP + H2O <=> AMP + Diphosphate (R00087, EC 3.6.1.9). Catalysed by nucleoside triphosphate diphosphatase: JTY_1050.
* ATP <=> 3',5'-Cyclic AMP. ATP <=> 3',5'-Cyclic AMP + Diphosphate (R00089, EC 4.6.1.1). Catalysed by adenylate cyclase: JTY_1298, cya, JTY_3704.
* 3',5'-Cyclic AMP <=> AMP. 3',5'-Cyclic AMP + H2O <=> AMP (R00191, EC 3.1.4.53). Catalysed by 3',5'-cyclic-AMP phosphodiesterase: JTY_0827.
* dATP <=> dADP. dATP + Pyruvate <=> dADP + Phosphoenolpyruvate (R01138, EC 2.7.1.40). Catalysed by pyruvate kinase: pykA.
* dADP <=> dAMP. ATP + dAMP <=> ADP + dADP (R01547, EC 2.7.4.3). Catalysed by adenylate kinase: adk.
* Deoxyadenosine <=> Deoxyinosine. Deoxyadenosine + H2O <=> Deoxyinosine + Ammonia (R02556, EC 3.5.4.4). Catalysed by adenosine deaminase: add_1, add_2, add_3.
* Deoxyadenosine <=> Adenine. Deoxyadenosine + Orthophosphate <=> Adenine + 2-Deoxy-D-ribose 1-phosphate (R02557, EC 2.4.2.1). Catalysed by purine-nucleoside phosphorylase: deoD_1, deoD_2, deoD_3.
* Sulfite <=> Sulfate. Sulfite + Oxygen + H2O <=> Sulfate + Hydrogen peroxide (R00533, EC 1.8.3.1). Catalysed by sulfite oxidase: JTY_1771.
* Methanethiol <=> Dimethyl sulfide. S-Adenosyl-L-methionine + Methanethiol <=> S-Adenosyl-L-homocysteine + Dimethyl sulfide (R11546, EC 2.1.1.334). Catalysed by methanethiol S-methyltransferase: JTY_3263.
* Cob(I)yrinate a,c diamide <=> Adenosyl cobyrinate a,c diamide. Cob(I)yrinate a,c diamide + ATP <=> Adenosyl cobyrinate a,c diamide + Triphosphate (R05220, EC 2.5.1.17). Catalysed by cob(I)alamin adenosyltransferase: JTY_1349; cob(I)alamin adenosyltransferase: cobO.
* 1-(5'-Phosphoribosyl)-5-amino-4-imidazolecarboxamide <=> 5-Amino-4-imidazolecarboxyamide. 1-(5'-Phosphoribosyl)-5-amino-4-imidazolecarboxamide + Diphosphate <=> 5-Amino-4-imidazolecarboxyamide + 5-Phospho-alpha-D-ribose 1-diphosphate (R04378, EC 2.4.2.7). Catalysed by adenine phosphoribosyltransferase: apt.
* Inosine <=> Hypoxanthine. Inosine + H2O <=> Hypoxanthine + D-Ribose (R01770, EC 3.2.2.1). Catalysed by purine nucleosidase: iunH.
* Hypoxanthine <=> Deoxyinosine. Deoxyinosine + Orthophosphate <=> Hypoxanthine + 2-Deoxy-D-ribose 1-phosphate (R02748, EC 2.4.2.1). Catalysed by purine-nucleoside phosphorylase: deoD_1, deoD_2, deoD_3.
* IMP <=> Hypoxanthine. IMP + Diphosphate <=> Hypoxanthine + 5-Phospho-alpha-D-ribose 1-diphosphate (R01132, EC 2.4.2.8). Catalysed by hypoxanthine phosphoribosyltransferase: hpt.
* IMP <=> GMP. IMP + Ammonia + NADP+ <=> GMP + NADPH + H+ (R01134, EC 1.7.1.7). Catalysed by GMP reductase: guaB1 (JTY_1863).
* Dimethylallyl diphosphate <=> tRNA containing 6-isopentenyladenosine. Dimethylallyl diphosphate + tRNA adenine <=> Diphosphate + tRNA containing 6-isopentenyladenosine (R01122, EC 2.5.1.75). Catalysed by tRNA dimethylallyltransferase: miaA (JTY_2734).
* 3-Methyl-2-oxobutanoic acid <=> L-Valine. L-Valine + Pyruvate <=> 3-Methyl-2-oxobutanoic acid + L-Alanine (R01215, EC 2.6.1.66). Catalysed by alanine-synthesizing transaminase: aspC.
* 3-Methyl-2-oxobutanoic acid <=> [Dihydrolipoyllysine-residue (2-methylpropanoyl)transferase] S-(2-methylpropanoyl)dihydrolipoyllysine. 3-Methyl-2-oxobutanoic acid + Enzyme N6-(lipoyl)lysine <=> [Dihydrolipoyllysine-residue (2-methylpropanoyl)transferase] S-(2-methylpropanoyl)dihydrolipoyllysine + CO2 (R01701, EC 1.2.4.4). Catalysed by 2-oxoisovalerate dehydrogenase E1 component subunit alpha: pdhA; 2-oxoisovalerate dehydrogenase E1 component subunit beta: pdhB.
* 2-Oxobutanoate <=> 2-(alpha-Hydroxypropyl)thiamine diphosphate. 2-Oxobutanoate + Thiamin diphosphate <=> 2-(alpha-Hydroxypropyl)thiamine diphosphate + CO2 (R10996, EC 1.2.4.4). Catalysed by 2-oxoisovalerate dehydrogenase E1 component subunit alpha: pdhA; 2-oxoisovalerate dehydrogenase E1 component subunit beta: pdhB.
* 2-(alpha-Hydroxypropyl)thiamine diphosphate <=> Enzyme N6-(S-propyldihydrolipoyl)lysine. 2-(alpha-Hydroxypropyl)thiamine diphosphate + Enzyme N6-(lipoyl)lysine <=> Enzyme N6-(S-propyldihydrolipoyl)lysine + Thiamin diphosphate (R10997, EC 1.2.4.4). Catalysed by 2-oxoisovalerate dehydrogenase E1 component subunit alpha: pdhA; 2-oxoisovalerate dehydrogenase E1 component subunit beta: pdhB.
* (S)-3-Methyl-2-oxopentanoic acid <=> [Dihydrolipoyllysine-residue (2-methylpropanoyl)transferase] S-(2-methylbutanoyl)dihydrolipoyllysine. (S)-3-Methyl-2-oxopentanoic acid + Enzyme N6-(lipoyl)lysine <=> [Dihydrolipoyllysine-residue (2-methylpropanoyl)transferase] S-(2-methylbutanoyl)dihydrolipoyllysine + CO2 (R04225, EC 1.2.4.4). Catalysed by 2-oxoisovalerate dehydrogenase E1 component subunit alpha: pdhA; 2-oxoisovalerate dehydrogenase E1 component subunit beta: pdhB.
* (S)-2-Methylbutanoyl-CoA <=> [Dihydrolipoyllysine-residue (2-methylpropanoyl)transferase] S-(2-methylbutanoyl)dihydrolipoyllysine. (S)-2-Methylbutanoyl-CoA + Enzyme N6-(dihydrolipoyl)lysine <=> CoA + [Dihydrolipoyllysine-residue (2-methylpropanoyl)transferase] S-(2-methylbutanoyl)dihydrolipoyllysine (R03174, EC 2.3.1.168). Catalysed by 2-oxoisovalerate dehydrogenase E2 component (dihydrolipoyl transacylase): pdhC.
* D-Fructose 1-phosphate <=> Glycerone phosphate. D-Fructose 1-phosphate <=> Glycerone phosphate + D-Glyceraldehyde (R02568, EC 4.1.2.13). Catalysed by fructose-bisphosphate aldolase, class II: fba.
* beta-D-Glucose <=> beta-D-Glucose 6-phosphate. ATP + beta-D-Glucose <=> ADP + beta-D-Glucose 6-phosphate (R01600, EC 2.7.1.2). Catalysed by glucokinase: JTY_0669.
* beta-D-Glucose <=> beta-D-Glucose 6-phosphate. Polyphosphate + beta-D-Glucose <=> Polyphosphate + beta-D-Glucose 6-phosphate (R02187, EC 2.7.1.63). Catalysed by polyphosphate glucokinase: ppgK.
* CTP <=> CMP. CTP + H2O <=> CMP + Diphosphate (R00515, EC 3.6.1.9, 3.6.1.-). Catalysed by nucleoside triphosphate diphosphatase: JTY_1050; nucleoside triphosphate pyrophosphatase: JTY_3307.
* Cytidine <=> Uridine. Cytidine + H2O <=> Uridine + Ammonia (R01878, EC 3.5.4.5). Catalysed by cytidine deaminase: cdd_1 (JTY_3341), cdd_2 (JTY_3361), cdd_3 (JTY_3381).
* CDP <=> CMP. ATP + CMP <=> ADP + CDP (R00512, EC 2.7.4.25). Catalysed by CMP/dCMP kinase: cmk (JTY_1726).
* dCTP <=> dUTP. dCTP + H2O <=> dUTP + Ammonia (R02325, EC 3.5.4.13). Catalysed by dCTP deaminase: dcd (JTY_0331).
* dUDP <=> dUMP. ATP + dUMP <=> ADP + dUDP (R02098, EC 2.7.4.9). Catalysed by dTMP kinase: tmk.
* (S)-5-Amino-3-oxohexanoic acid <=> L-3-Aminobutyryl-CoA. (S)-5-Amino-3-oxohexanoic acid + Acetyl-CoA <=> L-3-Aminobutyryl-CoA + Acetoacetate (R10564, EC 2.3.1.247). Catalysed by 3-keto-5-aminohexanoate cleavage enzyme: JTY_1732.
* D-Proline <=> 1-Pyrroline-2-carboxylate. D-Proline + Oxygen <=> 1-Pyrroline-2-carboxylate + Hydrogen peroxide (R02894, EC 1.4.3.3). Catalysed by D-amino-acid oxidase: aao.
* L-Serine <=> Dehydroalanine. L-Serine <=> Dehydroalanine + H2O (R00590, EC 4.3.1.17). Catalysed by L-serine dehydratase: sdaA.
* L-Serine <=> L-Cysteine. L-Serine + Hydrogen sulfide <=> L-Cysteine + H2O (R00891, EC 4.2.1.22). Catalysed by cystathionine beta-synthase: cbs.
* L-Serine <=> 5,10-Methylenetetrahydromethanopterin. L-Serine + 5,6,7,8-Tetrahydromethanopterin <=> 5,10-Methylenetetrahydromethanopterin + Glycine + H2O (R09099, EC 2.1.2.1). Catalysed by glycine hydroxymethyltransferase: glyA2, glyA.
